A KEGG organism pathway
Organism: Bacillus cereus E33L (Prokaryotes > Bacteria > Bacilli > Bacillus)
The steps and any description are KEGG's general ones. This genome's genes are matched to them by orthology.

Reactions:
  L-Asparaginyl-tRNA(Asn) => L-Aspartyl-tRNA(Asn). L-Asparaginyl-tRNA(Asn) + L-Glutamate + Orthophosphate + ADP <=> L-Aspartyl-tRNA(Asn) + L-Glutamine + ATP + H2O (R04212, EC 6.3.5.6). Catalysed by aspartyl-tRNA(Asn)/glutamyl-tRNA(Gln) amidotransferase subunit A: gatA (BCE33L0292); aspartyl-tRNA(Asn)/glutamyl-tRNA(Gln) amidotransferase subunit B: gatB (BCE33L0293); aspartyl-tRNA(Asn)/glutamyl-tRNA(Gln) amidotransferase subunit C: gatC (BCE33L0291).
  L-Glutamate => L-Glutamyl-tRNA(Gln). ATP + L-Glutamate + tRNA(Gln) <=> AMP + Diphosphate + L-Glutamyl-tRNA(Gln) (R03651, EC 6.1.1.24). Catalysed by nondiscriminating glutamyl-tRNA synthetase: gltX (BCE33L0083).
  Glutaminyl-tRNA => L-Glutamyl-tRNA(Gln). Glutaminyl-tRNA + L-Glutamate + Orthophosphate + ADP <=> L-Glutamyl-tRNA(Gln) + L-Glutamine + ATP + H2O (R03905, EC 6.3.5.7). Catalysed by aspartyl-tRNA(Asn)/glutamyl-tRNA(Gln) amidotransferase subunit A: gatA; aspartyl-tRNA(Asn)/glutamyl-tRNA(Gln) amidotransferase subunit B: gatB; aspartyl-tRNA(Asn)/glutamyl-tRNA(Gln) amidotransferase subunit C: gatC.
  L-Glutamate => L-Glutamyl-tRNA(Glu). tRNA(Glu) + L-Glutamate + ATP <=> L-Glutamyl-tRNA(Glu) + Diphosphate + AMP (R05578, EC 6.1.1.24). Catalysed by nondiscriminating glutamyl-tRNA synthetase: gltX.

Other genes on the map:
  BCE33LtRNA-Ala-1: tRNA-Ala [K14218]
  BCE33LtRNA-Ala-2: tRNA-Ala [K14218]
  BCE33LtRNA-Ala-3: tRNA-Ala [K14218]
  BCE33LtRNA-Ala-4: tRNA-Ala [K14218]
  BCE33LtRNA-Ala-5: tRNA-Ala [K14218]
  BCE33LtRNA-Arg-1: tRNA-Arg [K14219]
  BCE33LtRNA-Arg-2: tRNA-Arg [K14219]
  BCE33LtRNA-Arg-3: tRNA-Arg [K14219]
  BCE33LtRNA-Arg-4: tRNA-Arg [K14219]
  BCE33LtRNA-Arg-5: tRNA-Arg [K14219]
  BCE33LtRNA-Asn-1: tRNA-Asn [K14220]
  BCE33LtRNA-Asn-2: tRNA-Asn [K14220]
  BCE33LtRNA-Asn-3: tRNA-Asn [K14220]
  BCE33LtRNA-Asn-4: tRNA-Asn [K14220]
  BCE33LtRNA-Asn-5: tRNA-Asn [K14220]
  BCE33LtRNA-Asp-1: tRNA-Asp [K14221]
  BCE33LtRNA-Asp-2: tRNA-Asp [K14221]
  BCE33LtRNA-Asp-3: tRNA-Asp [K14221]
  BCE33LtRNA-Asp-4: tRNA-Asp [K14221]
  BCE33LtRNA-Asp-5: tRNA-Asp [K14221]
  BCE33LtRNA-Asp-6: tRNA-Asp [K14221]
  BCE33LtRNA-Cys-1: tRNA-Cys [K14222]
  BCE33LtRNA-Gln-1: tRNA-Gln [K14223]
  BCE33LtRNA-Gln-2: tRNA-Gln [K14223]
  BCE33LtRNA-Gln-3: tRNA-Gln [K14223]
  BCE33LtRNA-Gln-4: tRNA-Gln [K14223]
  BCE33LtRNA-Glu-1: tRNA-Glu [K14224]
  BCE33LtRNA-Glu-2: tRNA-Glu [K14224]
  BCE33LtRNA-Glu-3: tRNA-Glu [K14224]
  BCE33LtRNA-Glu-4: tRNA-Glu [K14224]
  BCE33LtRNA-Glu-5: tRNA-Glu [K14224]
  BCE33LtRNA-Glu-6: tRNA-Glu [K14224]
  BCE33LtRNA-Glu-7: tRNA-Glu [K14224]
  BCE33LtRNA-Gly-1: tRNA-Gly [K14225]
  BCE33LtRNA-Gly-2: tRNA-Gly [K14225]
  BCE33LtRNA-Gly-3: tRNA-Gly [K14225]
  BCE33LtRNA-Gly-4: tRNA-Gly [K14225]
  BCE33LtRNA-Gly-5: tRNA-Gly [K14225]
  BCE33LtRNA-Gly-6: tRNA-Gly [K14225]
  BCE33LtRNA-Gly-7: tRNA-Gly [K14225]
  BCE33LtRNA-Gly-8: tRNA-Gly [K14225]
  BCE33LtRNA-His-1: tRNA-His [K14226]
  BCE33LtRNA-His-2: tRNA-His [K14226]
  BCE33LtRNA-Ile-1: tRNA-Ile [K14227]
  BCE33LtRNA-Ile-2: tRNA-Ile [K14227]
  BCE33LtRNA-Ile-3: tRNA-Ile [K14227]
  BCE33LtRNA-Ile-4: tRNA-Ile [K14227]
  BCE33LtRNA-Leu-1: tRNA-Leu [K14228]
  BCE33LtRNA-Leu-2: tRNA-Leu [K14228]
  BCE33LtRNA-Leu-3: tRNA-Leu [K14228]
  BCE33LtRNA-Leu-4: tRNA-Leu [K14228]
  BCE33LtRNA-Leu-5: tRNA-Leu [K14228]
  BCE33LtRNA-Leu-6: tRNA-Leu [K14228]
  BCE33LtRNA-Lys-1: tRNA-Lys [K14229]
  BCE33LtRNA-Lys-2: tRNA-Lys [K14229]
  BCE33LtRNA-Lys-3: tRNA-Lys [K14229]
  BCE33LtRNA-Lys-4: tRNA-Lys [K14229]
  BCE33LtRNA-Lys-5: tRNA-Lys [K14229]
  BCE33LtRNA-Met-1: tRNA-Met [K14230]
  BCE33LtRNA-Met-2: tRNA-Met [K14230]
  BCE33LtRNA-Met-3: tRNA-Met [K14230]
  BCE33LtRNA-Met-4: tRNA-Met [K14230]
  BCE33LtRNA-Met-5: tRNA-Met [K14230]
  BCE33LtRNA-Met-6: tRNA-Met [K14230]
  BCE33LtRNA-Met-7: tRNA-Met [K14230]
  BCE33LtRNA-Met-8: tRNA-Met [K14230]
  BCE33LtRNA-Phe-1: tRNA-Phe [K14231]
  BCE33LtRNA-Phe-2: tRNA-Phe [K14231]
  BCE33LtRNA-Phe-3: tRNA-Phe [K14231]
  BCE33LtRNA-Phe-4: tRNA-Phe [K14231]
  BCE33LtRNA-Pro-1: tRNA-Pro [K14232]
  BCE33LtRNA-Pro-2: tRNA-Pro [K14232]
  BCE33LtRNA-Pro-3: tRNA-Pro [K14232]
  BCE33LtRNA-Ser-1: tRNA-Ser [K14233]
  BCE33LtRNA-Ser-2: tRNA-Ser [K14233]
  BCE33LtRNA-Ser-3: tRNA-Ser [K14233]
  BCE33LtRNA-Ser-4: tRNA-Ser [K14233]
  BCE33LtRNA-Ser-5: tRNA-Ser [K14233]
  BCE33LtRNA-Ser-6: tRNA-Ser [K14233]
  BCE33LtRNA-Ser-7: tRNA-Ser [K14233]
  BCE33LtRNA-Thr-1: tRNA-Thr [K14234]
  BCE33LtRNA-Thr-2: tRNA-Thr [K14234]
  BCE33LtRNA-Thr-3: tRNA-Thr [K14234]
  BCE33LtRNA-Thr-4: tRNA-Thr [K14234]
  BCE33LtRNA-Thr-5: tRNA-Thr [K14234]
  BCE33LtRNA-Trp-1: tRNA-Trp [K14235]
  BCE33LtRNA-Trp-2: tRNA-Trp [K14235]
  BCE33LtRNA-Tyr-1: tRNA-Tyr [K14236]
  BCE33LtRNA-Tyr-2: tRNA-Tyr [K14236]
  BCE33LtRNA-Tyr-3: tRNA-Tyr [K14236]
  BCE33LtRNA-Val-1: tRNA-Val [K14237]
  BCE33LtRNA-Val-2: tRNA-Val [K14237]
  BCE33LtRNA-Val-3: tRNA-Val [K14237]
  BCE33LtRNA-Val-4: tRNA-Val [K14237]
  BCE33LtRNA-Val-5: tRNA-Val [K14237]
  BCE33LtRNA-Val-6: tRNA-Val [K14237]

Name of this pathway: Aminoacyl-tRNA biosynthesis - Bacillus cereus E33L
KEGG pathway bcz00970
Class: Genetic Information Processing > Translation
